Fatty acid synthesis in Escherichia coli KTE135 (part 1 of 2)
Subsystem of AGORA2 Escherichia coli KTE135, a genome-scale metabolic model of Escherichia coli KTE135, version 2.01. It holds 133 reactions and 13 genes.

1. 10-methyl-trans-undec-2-enoyl-ACPNAD+ oxidoreductase (A-specific) (EAR10M11x), EC 1.3.1.9
   10-methyl-trans-undec-2-enoyl-ACP + proton + Nicotinamide adenine dinucleotide - reduced → 10-methyl-undecanoyl-ACP + Nicotinamide adenine dinucleotide  (cytosol)
   Genes: A1YM_RS06835
   MetaNetX MNXR27722

2. 10-methyl-undecanoyl-ACPmalonyl-[acyl-carrier-protein] C-acyltransferase (decarboxylating) (3OAS10M11), EC 2.3.1.41
   10-methyl-undecanoyl-ACP + proton + Malonyl-[acyl-carrier protein] → 12-methyl-3-oxo-tridecanoyl-ACP + acyl carrier protein + Carbon dioxide  (cytosol)
   Genes: A1YM_RS07765 and A1YM_RS07785
   MetaNetX MNXR47572

3. 12-methyl-3-oxo-tridecanoyl-ACPNADP+ oxidoreductase (3OAR12M13), EC 1.1.1.100
   12-methyl-3-oxo-tridecanoyl-ACP + proton + Nicotinamide adenine dinucleotide phosphate - reduced ⇌ 12-methyl-3-hydroxy-tridecanoyl-ACP + Nicotinamide adenine dinucleotide phosphate  (cytosol)
   Genes: A1YM_RS13825 or A1YM_RS07775
   MetaNetX MNXR27700

4. Fatty-acyl-ACP synthase (n-C14:0ACP), reversed (FAS140ACPrev)
   acyl carrier protein + Carbon dioxide + Water + Myristoyl-ACP (n-C14:0ACP) + 2 Nicotinamide adenine dinucleotide phosphate → Dodecanoyl-ACP (n-C12:0ACP) + 3 proton + Malonyl-[acyl-carrier protein] + 2 Nicotinamide adenine dinucleotide phosphate - reduced  (cytosol)
   MetaNetX MNXR55397

5. 3-oxoacyl-[acyl-carrier-protein] synthase (n-C14:0) (3OAS140), EC 2.3.1.41
   Dodecanoyl-ACP (n-C12:0ACP) + proton + Malonyl-[acyl-carrier protein] → 3-Oxotetradecanoyl-[acyl-carrier protein] + acyl carrier protein + Carbon dioxide  (cytosol)
   Genes: (A1YM_RS07765 and A1YM_RS07785) or A1YM_RS01525
   MetaNetX MNXR81382

6. 3-oxoacyl-[acyl-carrier-protein] reductase (n-C14:0) (3OAR140), EC 1.1.1.100
   3-Oxotetradecanoyl-[acyl-carrier protein] + proton + Nicotinamide adenine dinucleotide phosphate - reduced ⇌ (R)-3-Hydroxytetradecanoyl-[acyl-carrier protein] + Nicotinamide adenine dinucleotide phosphate  (cytosol)
   Genes: A1YM_RS07775 or A1YM_RS13825
   MetaNetX MNXR68185

7. 3-hydroxyacyl-[acyl-carrier-protein] dehydratase (n-C14:0) (3HAD140), EC 4.2.1.59
   (R)-3-Hydroxytetradecanoyl-[acyl-carrier protein] → Water + trans-Tetradec-2-enoyl-[acyl-carrier protein]  (cytosol)
   MetaNetX MNXR68170

8. enoyl-[acyl-carrier-protein] reductase (NADH) (n-C14:0) (EAR140x), EC 1.3.1.9
   proton + Nicotinamide adenine dinucleotide - reduced + trans-Tetradec-2-enoyl-[acyl-carrier protein] → Myristoyl-ACP (n-C14:0ACP) + Nicotinamide adenine dinucleotide  (cytosol)
   Genes: A1YM_RS06835
   MetaNetX MNXR68773

9. 3-oxoacyl-[acyl-carrier-protein] synthase (n-C16:0) (3OAS160), EC 2.3.1.41
   proton + Malonyl-[acyl-carrier protein] + Myristoyl-ACP (n-C14:0ACP) → 3-Oxohexadecanoyl-[acyl-carrier protein] + acyl carrier protein + Carbon dioxide  (cytosol)
   Genes: (A1YM_RS07785 and A1YM_RS07765) or A1YM_RS01525
   MetaNetX MNXR81383

10. 3-oxoacyl-[acyl-carrier-protein] reductase (n-C16:0) (3OAR160), EC 1.1.1.100
   3-Oxohexadecanoyl-[acyl-carrier protein] + proton + Nicotinamide adenine dinucleotide phosphate - reduced ⇌ R-3-hydroxypalmitoyl-[acyl-carrier protein] + Nicotinamide adenine dinucleotide phosphate  (cytosol)
   Genes: A1YM_RS13825 or A1YM_RS07775
   MetaNetX MNXR68186

11. 3-hydroxyacyl-[acyl-carrier-protein] dehydratase (n-C16:0) (3HAD160), EC 4.2.1.59
   R-3-hydroxypalmitoyl-[acyl-carrier protein] → Water + trans-Hexadec-2-enoyl-[acyl-carrier protein]  (cytosol)
   MetaNetX MNXR68172

12. enoyl-[acyl-carrier-protein] reductase (NADH) (n-C16:0) (EAR160x), EC 1.3.1.9
   proton + Nicotinamide adenine dinucleotide - reduced + trans-Hexadec-2-enoyl-[acyl-carrier protein] → Nicotinamide adenine dinucleotide + Palmitoyl-ACP (n-C16:0ACP)  (cytosol)
   Genes: A1YM_RS06835
   MetaNetX MNXR74372

13. 3-oxoacyl-[acyl-carrier-protein] synthase (n-C18:0) (3OAS180), EC 2.3.1.41
   proton + Malonyl-[acyl-carrier protein] + Palmitoyl-ACP (n-C16:0ACP) → 3-Oxooctadecanoyl-[acyl-carrier protein] + acyl carrier protein + Carbon dioxide  (cytosol)
   Genes: A1YM_RS07785 and A1YM_RS07765
   MetaNetX MNXR79893

14. 3-oxoacyl-[acyl-carrier-protein] reductase (n-C18:0) (3OAR180), EC 1.1.1.100
   3-Oxooctadecanoyl-[acyl-carrier protein] + proton + Nicotinamide adenine dinucleotide phosphate - reduced ⇌ (R)-3-Hydroxyoctadecanoyl-[acyl-carrier protein] + Nicotinamide adenine dinucleotide phosphate  (cytosol)
   Genes: A1YM_RS13825 or A1YM_RS07775
   MetaNetX MNXR27735

15. 3-hydroxyacyl-[acyl-carrier-protein] dehydratase (n-C18:0) (3HAD180), EC 4.2.1.59
   (R)-3-Hydroxyoctadecanoyl-[acyl-carrier protein] → Water + trans-octadec-2-enoyl-[acyl-carrier protein]  (cytosol)
   MetaNetX MNXR27736

16. enoyl-[acyl-carrier-protein] reductase (NADH) (n-C18:0) (EAR180x), EC 1.3.1.9
   proton + Nicotinamide adenine dinucleotide - reduced + trans-octadec-2-enoyl-[acyl-carrier protein] → Nicotinamide adenine dinucleotide + Octadecanoyl-ACP (n-C18:0ACP)  (cytosol)
   Genes: A1YM_RS06835
   MetaNetX MNXR27738

17. 3-oxoacyl-[acyl-carrier-protein] synthase (n-C10:0) (3OAS100), EC 2.3.1.41
   proton + Malonyl-[acyl-carrier protein] + Octanoyl-ACP (n-C8:0ACP) → 3-Oxodecanoyl-[acyl-carrier protein] + acyl carrier protein + Carbon dioxide  (cytosol)
   Genes: (A1YM_RS07785 and A1YM_RS07765) or A1YM_RS01525
   MetaNetX MNXR81380

18. 3-oxoacyl-[acyl-carrier-protein] reductase (n-C10:0) (3OAR100), EC 1.1.1.100
   3-Oxodecanoyl-[acyl-carrier protein] + proton + Nicotinamide adenine dinucleotide phosphate - reduced ⇌ (R)-3-Hydroxydecanoyl-[acyl-carrier protein] + Nicotinamide adenine dinucleotide phosphate  (cytosol)
   Genes: A1YM_RS07775 or A1YM_RS13825
   MetaNetX MNXR68183

19. 3-hydroxyacyl-[acyl-carrier-protein] dehydratase (n-C10:0) (3HAD100), EC 4.2.1.59
   (R)-3-Hydroxydecanoyl-[acyl-carrier protein] → Water + trans-Dec-2-enoyl-[acyl-carrier protein]  (cytosol)
   MetaNetX MNXR68167

20. enoyl-[acyl-carrier-protein] reductase (NADH) (n-C10:0) (EAR100x), EC 1.3.1.9
   proton + Nicotinamide adenine dinucleotide - reduced + trans-Dec-2-enoyl-[acyl-carrier protein] → Decanoyl-ACP (n-C10:0ACP) + Nicotinamide adenine dinucleotide  (cytosol)
   Genes: A1YM_RS06835
   MetaNetX MNXR68768

21. 3-oxoacyl-[acyl-carrier-protein] synthase (n-C12:0) (3OAS120), EC 2.3.1.41
   Decanoyl-ACP (n-C10:0ACP) + proton + Malonyl-[acyl-carrier protein] → 3-Oxododecanoyl-[acyl-carrier protein] + acyl carrier protein + Carbon dioxide  (cytosol)
   Genes: (A1YM_RS07765 and A1YM_RS07785) or A1YM_RS01525
   MetaNetX MNXR81381

22. 3-oxoacyl-[acyl-carrier-protein] reductase (n-C12:0) (3OAR120), EC 1.1.1.100
   3-Oxododecanoyl-[acyl-carrier protein] + proton + Nicotinamide adenine dinucleotide phosphate - reduced ⇌ (R)-3-Hydroxydodecanoyl-[acyl-carrier protein] + Nicotinamide adenine dinucleotide phosphate  (cytosol)
   Genes: A1YM_RS07775 or A1YM_RS13825
   MetaNetX MNXR68184

23. 3-hydroxyacyl-[acyl-carrier-protein] dehydratase (n-C12:0) (3HAD120), EC 4.2.1.59
   (R)-3-Hydroxydodecanoyl-[acyl-carrier protein] → Water + trans-Dodec-2-enoyl-[acyl-carrier protein]  (cytosol)
   MetaNetX MNXR68168

24. enoyl-[acyl-carrier-protein] reductase (NADH) (n-C12:0) (EAR120x), EC 1.3.1.9
   proton + Nicotinamide adenine dinucleotide - reduced + trans-Dodec-2-enoyl-[acyl-carrier protein] → Dodecanoyl-ACP (n-C12:0ACP) + Nicotinamide adenine dinucleotide  (cytosol)
   Genes: A1YM_RS06835
   MetaNetX MNXR68770

25. 10-methyl-dodecanoyl-ACPmalonyl-[acyl-carrier-protein] C-acyltransferase (decarboxylating) (3OAS10M12), EC 2.3.1.41
   10-methyl-dodecanoyl-ACP + proton + Malonyl-[acyl-carrier protein] → 12-methyl-3-oxo-tetra-decanoyl-ACP + acyl carrier protein + Carbon dioxide  (cytosol)
   Genes: A1YM_RS07765 and A1YM_RS07785
   MetaNetX MNXR47558

26. 12-methyl-3-oxo-tetra-decanoyl-ACPNADP+ oxidoreductase (3OAR12M14), EC 1.1.1.100
   12-methyl-3-oxo-tetra-decanoyl-ACP + proton + Nicotinamide adenine dinucleotide phosphate - reduced ⇌ 12-methyl-3-hydroxy-tetra-decanoyl-ACP + Nicotinamide adenine dinucleotide phosphate  (cytosol)
   Genes: A1YM_RS07775 or A1YM_RS13825
   MetaNetX MNXR27650

27. 12-methyl-3-hydroxy-tetra-decanoyl-ACP hydro-lyase (3HAD12M14), EC 4.2.1.59
   12-methyl-3-hydroxy-tetra-decanoyl-ACP → 12-methyl-trans-tetra-dec-2-enoyl-ACP + Water  (cytosol)
   MetaNetX MNXR27651

28. 12-methyl-trans-tetra-dec-2-enoyl-ACPNAD+ oxidoreductase (A-specific) (EAR12M14x), EC 1.3.1.9
   12-methyl-trans-tetra-dec-2-enoyl-ACP + proton + Nicotinamide adenine dinucleotide - reduced → 12-methyl-tetra-decanoyl-ACP + Nicotinamide adenine dinucleotide  (cytosol)
   Genes: A1YM_RS06835
   MetaNetX MNXR27711

29. 12-methyl-tetra-decanoyl-ACPmalonyl-[acyl-carrier-protein] C-acyltransferase (decarboxylating) (3OAS12M14), EC 2.3.1.41
   12-methyl-tetra-decanoyl-ACP + proton + Malonyl-[acyl-carrier protein] → 14-methyl-3-oxo-hexa-decanoyl-ACP + acyl carrier protein + Carbon dioxide  (cytosol)
   Genes: A1YM_RS07785 and A1YM_RS07765
   MetaNetX MNXR47559

30. 14-methyl-3-oxo-hexa-decanoyl-ACPNADP+ oxidoreductase (3OAR14M16), EC 1.1.1.100
   14-methyl-3-oxo-hexa-decanoyl-ACP + proton + Nicotinamide adenine dinucleotide phosphate - reduced ⇌ 14-methyl-3-hydroxy-hexa-decanoyl-ACP + Nicotinamide adenine dinucleotide phosphate  (cytosol)
   Genes: A1YM_RS13825 or A1YM_RS07775
   MetaNetX MNXR27654

31. 14-methyl-3-hydroxy-hexa-decanoyl-ACP hydro-lyase (3HAD14M16), EC 4.2.1.59
   14-methyl-3-hydroxy-hexa-decanoyl-ACP → 14-methyl-trans-hexa-dec-2-enoyl-ACP + Water  (cytosol)
   MetaNetX MNXR27655

32. 14-methyl-trans-hexa-dec-2-enoyl-ACPNAD+ oxidoreductase (A-specific) (EAR14M16x), EC 1.3.1.9
   14-methyl-trans-hexa-dec-2-enoyl-ACP + proton + Nicotinamide adenine dinucleotide - reduced → 14-methyl-hexa-decanoyl-ACP + Nicotinamide adenine dinucleotide  (cytosol)
   Genes: A1YM_RS06835
   MetaNetX MNXR27712

33. 11-methyl-dodecanoyl-ACPmalonyl-[acyl-carrier-protein] C-acyltransferase (decarboxylating) (3OAS11M12), EC 2.3.1.41
   11-methyl-dodecanoyl-ACP + proton + Malonyl-[acyl-carrier protein] → 13-methyl-3-oxo-tetra-decanoyl-ACP + acyl carrier protein + Carbon dioxide  (cytosol)
   Genes: A1YM_RS07765 and A1YM_RS07785
   MetaNetX MNXR47565

34. 13-methyl-3-oxo-tetra-decanoyl-ACPNADP+ oxidoreductase (3OAR13M14), EC 1.1.1.100
   13-methyl-3-oxo-tetra-decanoyl-ACP + proton + Nicotinamide adenine dinucleotide phosphate - reduced ⇌ 13-methyl-3-hydroxy-tetra-decanoyl-ACP + Nicotinamide adenine dinucleotide phosphate  (cytosol)
   Genes: A1YM_RS07775 or A1YM_RS13825
   MetaNetX MNXR27675

35. 13-methyl-3-hydroxy-tetra-decanoyl-ACP hydro-lyase (3HAD13M14), EC 4.2.1.59
   13-methyl-3-hydroxy-tetra-decanoyl-ACP → 13-methyl-trans-tetra-dec-2-enoyl-ACP + Water  (cytosol)
   MetaNetX MNXR27676

36. 13-methyl-trans-tetra-dec-2-enoyl-ACPNAD+ oxidoreductase (A-specific) (EAR13M14x), EC 1.3.1.9
   13-methyl-trans-tetra-dec-2-enoyl-ACP + proton + Nicotinamide adenine dinucleotide - reduced → 13-methyl-tetra-decanoyl-ACP + Nicotinamide adenine dinucleotide  (cytosol)
   Genes: A1YM_RS06835
   MetaNetX MNXR27717

37. 13-methyl-tetra-decanoyl-ACPmalonyl-[acyl-carrier-protein] C-acyltransferase (decarboxylating) (3OAS13M14), EC 2.3.1.41
   13-methyl-tetra-decanoyl-ACP + proton + Malonyl-[acyl-carrier protein] → 15-methyl-3-oxo-hexa-decanoyl-ACP + acyl carrier protein + Carbon dioxide  (cytosol)
   Genes: A1YM_RS07765 and A1YM_RS07785
   MetaNetX MNXR47566

38. 15-methyl-3-oxo-hexa-decanoyl-ACPNADP+ oxidoreductase (3OAR15M16), EC 1.1.1.100
   15-methyl-3-oxo-hexa-decanoyl-ACP + proton + Nicotinamide adenine dinucleotide phosphate - reduced ⇌ 15-methyl-3-hydroxy-hexa-decanoyl-ACP + Nicotinamide adenine dinucleotide phosphate  (cytosol)
   Genes: A1YM_RS13825 or A1YM_RS07775
   MetaNetX MNXR27679

39. 15-methyl-3-hydroxy-hexa-decanoyl-ACP hydro-lyase (3HAD15M16), EC 4.2.1.59
   15-methyl-3-hydroxy-hexa-decanoyl-ACP → 15-methyl-trans-hexa-dec-2-enoyl-ACP + Water  (cytosol)
   MetaNetX MNXR27680

40. 15-methyl-trans-hexa-dec-2-enoyl-ACPNAD+ oxidoreductase (A-specific) (EAR15M16x), EC 1.3.1.9
   15-methyl-trans-hexa-dec-2-enoyl-ACP + proton + Nicotinamide adenine dinucleotide - reduced → 15-methyl-hexa-decanoyl-ACP + Nicotinamide adenine dinucleotide  (cytosol)
   Genes: A1YM_RS06835
   MetaNetX MNXR27718

41. 12-methyl-tridecanoyl-ACPmalonyl-[acyl-carrier-protein] C-acyltransferase (decarboxylating) (3OAS12M13), EC 2.3.1.41
   12-methyl-tridecanoyl-ACP + proton + Malonyl-[acyl-carrier protein] → 14-methyl-3-oxo-pentadecanoyl-ACP + acyl carrier protein + Carbon dioxide  (cytosol)
   Genes: A1YM_RS07765 and A1YM_RS07785
   MetaNetX MNXR47573

42. 14-methyl-3-oxo-pentadecanoyl-ACPNADP+ oxidoreductase (3OAR14M15), EC 1.1.1.100
   14-methyl-3-oxo-pentadecanoyl-ACP + proton + Nicotinamide adenine dinucleotide phosphate - reduced ⇌ 14-methyl-3-hydroxy-pentadecanoyl-ACP + Nicotinamide adenine dinucleotide phosphate  (cytosol)
   Genes: A1YM_RS07775 or A1YM_RS13825
   MetaNetX MNXR27704

43. 2-methylpropionyl-ACPmalonyl-[acyl-carrier-protein] C-acyltransferase (decarboxylating) (3OAS2M3), EC 2.3.1.41
   2-methylpropionyl-ACP,isobutyryl-ACP + proton + Malonyl-[acyl-carrier protein] → 4-methyl-3-oxo-pentanoyl-ACP + acyl carrier protein + Carbon dioxide  (cytosol)
   Genes: A1YM_RS07785 and A1YM_RS07765
   MetaNetX MNXR47568

44. 4-methyl-3-oxo-pentanoyl-ACPNADP+ oxidoreductase (3OAR4M5), EC 1.1.1.100
   4-methyl-3-oxo-pentanoyl-ACP + proton + Nicotinamide adenine dinucleotide phosphate - reduced ⇌ 4-methyl-3-hydroxy-pentanoyl-ACP + Nicotinamide adenine dinucleotide phosphate  (cytosol)
   Genes: A1YM_RS07775 or A1YM_RS13825
   MetaNetX MNXR27684

45. 3-methylbutanoyl-ACPmalonyl-[acyl-carrier-protein] C-acyltransferase (decarboxylating) (3OAS3M4), EC 2.3.1.41
   3-methylbutanoyl-ACP,isovaleryl-ACP + proton + Malonyl-[acyl-carrier protein] → 5-methyl-3-oxo-hexanoyl-ACP + acyl carrier protein + Carbon dioxide  (cytosol)
   Genes: A1YM_RS07765 and A1YM_RS07785
   MetaNetX MNXR47561

46. 5-methyl-3-oxo-hexanoyl-ACPNADP+ oxidoreductase (3OAR5M6), EC 1.1.1.100
   5-methyl-3-oxo-hexanoyl-ACP + proton + Nicotinamide adenine dinucleotide phosphate - reduced ⇌ 5-methyl-3-hydroxy-hexanoyl-ACP + Nicotinamide adenine dinucleotide phosphate  (cytosol)
   Genes: A1YM_RS13825 or A1YM_RS07775
   MetaNetX MNXR27659

47. 5-methyl-3-hydroxy-hexanoyl-ACP hydro-lyase (3HAD5M6), EC 4.2.1.59
   5-methyl-3-hydroxy-hexanoyl-ACP → 5-methyl-trans-hex-2-enoyl-ACP + Water  (cytosol)
   MetaNetX MNXR27660

48. 5-methyl-trans-hex-2-enoyl-ACPNAD+ oxidoreductase (A-specific) (EAR5M6x), EC 1.3.1.9
   5-methyl-trans-hex-2-enoyl-ACP + proton + Nicotinamide adenine dinucleotide - reduced → 5-methyl-hexanoyl-ACP + Nicotinamide adenine dinucleotide  (cytosol)
   Genes: A1YM_RS06835
   MetaNetX MNXR27713

49. 5-methyl-hexanoyl-ACPmalonyl-[acyl-carrier-protein] C-acyltransferase (decarboxylating) (3OAS5M6), EC 2.3.1.41
   5-methyl-hexanoyl-ACP + proton + Malonyl-[acyl-carrier protein] → 7-methyl-3-oxo-octanoyl-ACP + acyl carrier protein + Carbon dioxide  (cytosol)
   Genes: A1YM_RS07785 and A1YM_RS07765
   MetaNetX MNXR47562

50. 7-methyl-3-oxo-octanoyl-ACPNADP+ oxidoreductase (3OAR7M8), EC 1.1.1.100
   7-methyl-3-oxo-octanoyl-ACP + proton + Nicotinamide adenine dinucleotide phosphate - reduced ⇌ 7-methyl-3-hydroxy-octanoyl-ACP + Nicotinamide adenine dinucleotide phosphate  (cytosol)
   Genes: A1YM_RS07775 or A1YM_RS13825
   MetaNetX MNXR27663

51. 7-methyl-3-hydroxy-octanoyl-ACP hydro-lyase (3HAD7M8), EC 4.2.1.59
   7-methyl-3-hydroxy-octanoyl-ACP → 7-methyl-trans-oct-2-enoyl-ACP + Water  (cytosol)
   MetaNetX MNXR27664

52. 7-methyl-trans-oct-2-enoyl-ACPNAD+ oxidoreductase (A-specific) (EAR7M8x), EC 1.3.1.9
   7-methyl-trans-oct-2-enoyl-ACP + proton + Nicotinamide adenine dinucleotide - reduced → 7-methyl-octanoyl-ACP + Nicotinamide adenine dinucleotide  (cytosol)
   Genes: A1YM_RS06835
   MetaNetX MNXR27714

53. 7-methyl-octanoyl-ACPmalonyl-[acyl-carrier-protein] C-acyltransferase (decarboxylating) (3OAS7M8), EC 2.3.1.41
   7-methyl-octanoyl-ACP + proton + Malonyl-[acyl-carrier protein] → 9-methyl-3-oxo-decanoyl-ACP + acyl carrier protein + Carbon dioxide  (cytosol)
   Genes: A1YM_RS07765 and A1YM_RS07785
   MetaNetX MNXR47563

54. 9-methyl-3-oxo-decanoyl-ACPNADP+ oxidoreductase (3OAR9M10), EC 1.1.1.100
   9-methyl-3-oxo-decanoyl-ACP + proton + Nicotinamide adenine dinucleotide phosphate - reduced ⇌ 9-methyl-3-hydroxy-decanoyl-ACP + Nicotinamide adenine dinucleotide phosphate  (cytosol)
   Genes: A1YM_RS13825 or A1YM_RS07775
   MetaNetX MNXR27667

55. 9-methyl-3-hydroxy-decanoyl-ACP hydro-lyase (3HAD9M10), EC 4.2.1.59
   9-methyl-3-hydroxy-decanoyl-ACP → 9-methyl-trans-dec-2-enoyl-ACP + Water  (cytosol)
   MetaNetX MNXR27668

56. 9-methyl-trans-dec-2-enoyl-ACPNAD+ oxidoreductase (A-specific) (EAR9M10x), EC 1.3.1.9
   9-methyl-trans-dec-2-enoyl-ACP + proton + Nicotinamide adenine dinucleotide - reduced → 9-methyl-decanoyl-ACP + Nicotinamide adenine dinucleotide  (cytosol)
   Genes: A1YM_RS06835
   MetaNetX MNXR27715

57. 9-methyl-decanoyl-ACPmalonyl-[acyl-carrier-protein] C-acyltransferase (decarboxylating) (3OAS9M10), EC 2.3.1.41
   9-methyl-decanoyl-ACP + proton + Malonyl-[acyl-carrier protein] → 11-methyl-3-oxo-dodecanoyl-ACP + acyl carrier protein + Carbon dioxide  (cytosol)
   Genes: A1YM_RS07765 and A1YM_RS07785
   MetaNetX MNXR47564

58. 11-methyl-3-oxo-dodecanoyl-ACPNADP+ oxidoreductase (3OAR11M12), EC 1.1.1.100
   11-methyl-3-oxo-dodecanoyl-ACP + proton + Nicotinamide adenine dinucleotide phosphate - reduced ⇌ 11-methyl-3-hydroxy-dodecanoyl-ACP + Nicotinamide adenine dinucleotide phosphate  (cytosol)
   Genes: A1YM_RS13825 or A1YM_RS07775
   MetaNetX MNXR27671

59. 11-methyl-3-hydroxy-dodecanoyl-ACP hydro-lyase (3HAD11M12), EC 4.2.1.59
   11-methyl-3-hydroxy-dodecanoyl-ACP → 11-methyl-trans-dodec-2-enoyl-ACP + Water  (cytosol)
   MetaNetX MNXR27672

60. 11-methyl-trans-dodec-2-enoyl-ACPNAD+ oxidoreductase (A-specific) (EAR11M12x), EC 1.3.1.9
   11-methyl-trans-dodec-2-enoyl-ACP + proton + Nicotinamide adenine dinucleotide - reduced → 11-methyl-dodecanoyl-ACP + Nicotinamide adenine dinucleotide  (cytosol)
   Genes: A1YM_RS06835
   MetaNetX MNXR27716

61. 4-methyl-3-oxo-hexanoyl-ACPmalonyl-[acyl-carrier-protein] C-acyltransferase (decarboxylating) (3OAS4M3O6), EC 2.3.1.41
   2-methylbutanoyl-ACP,2-methylbutyryl-ACP + proton + Malonyl-[acyl-carrier protein] → 4-methyl-3-oxo-hexanoyl-ACP + acyl carrier protein + Carbon dioxide  (cytosol)
   Genes: A1YM_RS07765 and A1YM_RS07785
   MetaNetX MNXR47554

62. 4-methyl-3-oxo-hexanoyl-ACPNADP+ oxidoreductase (3OAR4M6), EC 1.1.1.100
   4-methyl-3-oxo-hexanoyl-ACP + proton + Nicotinamide adenine dinucleotide phosphate - reduced ⇌ 4-methyl-3-hydroxy-hexanoyl-ACP + Nicotinamide adenine dinucleotide phosphate  (cytosol)
   Genes: A1YM_RS07775 or A1YM_RS13825
   MetaNetX MNXR27634

63. 4-methyl-3-hydroxy-hexanoyl-ACP hydro-lyase (3HAD4M6), EC 4.2.1.59
   4-methyl-3-hydroxy-hexanoyl-ACP → 4-methyl-trans-hex-2-enoyl-ACP + Water  (cytosol)
   MetaNetX MNXR27635

64. 4-methyl-trans-hex-2-enoyl-ACPNAD+ oxidoreductase (A-specific) (EAR4M6x), EC 1.3.1.9
   4-methyl-trans-hex-2-enoyl-ACP + proton + Nicotinamide adenine dinucleotide - reduced → 4-methyl-hexanoyl-ACP + Nicotinamide adenine dinucleotide  (cytosol)
   Genes: A1YM_RS06835
   MetaNetX MNXR27707